Cofactor and Prosthetic Group Biosynthesis in an organism or community that the file does not name
Subsystem of NT5013 (franciscozorrilla/melanie_screen_GEMs), a genome-scale metabolic model of an organism or community that the file does not name. It holds 94 reactions and 59 genes.
The model file names no subsystems; reactions are grouped by the subsystem or pathway that their identifiers have in BiGG, VMH, KEGG or MetaCyc, so a group may be only a fragment of its pathway.

- Chorismate + L-Glutamine -> 4-amino-4-deoxychorismate + L-Glutamate in the cytosol. 4-amino-4-deoxychorismate synthase (EC 2.6.1.85), encoded by NZ_CABKNR010000009_1_28.
- 4-amino-4-deoxychorismate -> 4-Aminobenzoate + H+ + Pyruvate in the cytosol. 4-aminobenzoate synthase (EC 4.1.3.38), no gene assigned.
- Glyceraldehyde 3-phosphate + H+ + Pyruvate -> CO2 + 1-deoxy-D-xylulose 5-phosphate in the cytosol. 1-deoxy-D-xylulose 5-phosphate synthase (EC 2.2.1.7), encoded by NZ_CABKNR010000011_1_133 or NZ_CABKNR010000014_1_5.
- 1-deoxy-D-xylulose 5-phosphate + H+ + Nicotinamide adenine dinucleotide phosphate - reduced -> 2-C-methyl-D-erythritol 4-phosphate + Nicotinamide adenine dinucleotide phosphate in the cytosol. 1-deoxy-D-xylulose reductoisomerase (EC 1.1.1.267), encoded by NZ_CABKNR010000016_1_175.
- 2-C-methyl-D-erythritol 4-phosphate + CTP + H+ -> 4-(cytidine 5'-diphospho)-2-C-methyl-D-erythritol + Diphosphate in the cytosol. 2-C-methyl-D-erythritol 4-phosphate cytidylyltransferase (EC 2.7.7.60), encoded by NZ_CABKNR010000012_1_1.
- 4-(cytidine 5'-diphospho)-2-C-methyl-D-erythritol + ATP -> 2-phospho-4-(cytidine 5'-diphospho)-2-C-methyl-D-erythritol + ADP + H+ in the cytosol. 4-(cytidine 5'-diphospho)-2-C-methyl-D-erythritol kinase (EC 2.7.1.148), encoded by NZ_CABKNR010000014_1_90.
- 2-phospho-4-(cytidine 5'-diphospho)-2-C-methyl-D-erythritol -> 2-C-methyl-D-erythritol 2,4-cyclodiphosphate + CMP in the cytosol. 2-C-methyl-D-erythritol 2,4-cyclodiphosphate synthase (EC 4.6.1.12), encoded by NZ_CABKNR010000013_1_76.
- 2-C-methyl-D-erythritol 2,4-cyclodiphosphate + Nicotinamide adenine dinucleotide - reduced -> 1-hydroxy-2-methyl-2-(E)-butenyl 4-diphosphate + H2O + Nicotinamide adenine dinucleotide in the cytosol. 2C-methyl-D-erythritol 2,4 cyclodiphosphate dehydratase, encoded by NZ_CABKNR010000016_1_173.
- H+ + 1-hydroxy-2-methyl-2-(E)-butenyl 4-diphosphate + Nicotinamide adenine dinucleotide - reduced -> Dimethylallyl diphosphate + H2O + Nicotinamide adenine dinucleotide in the cytosol. 1-hydroxy-2-methyl-2-(E)-butenyl 4-diphosphate reductase (dmpp) (EC 1.17.1.2), encoded by NZ_CABKNR010000016_1_67 or NZ_CABKNR010000016_1_68.
- Dimethylallyl diphosphate + Isopentenyl diphosphate -> Geranyl diphosphate + Diphosphate in the cytosol. Dimethylallyltranstransferase (EC 2.5.1.1), encoded by NZ_CABKNR010000011_1_132.
- Geranyl diphosphate + Isopentenyl diphosphate -> Farnesyl diphosphate + Diphosphate in the cytosol. Geranyltranstransferase (EC 2.5.1.10), encoded by NZ_CABKNR010000011_1_132.
- Farnesyl diphosphate + 5 Isopentenyl diphosphate -> All-trans-Octaprenyl diphosphate + 5 Diphosphate in the cytosol. Octaprenyl pyrophosphate synthase (EC 2.5.1.90), no gene assigned.
- 1,4-Dihydroxy-2-naphthoate + H+ + All-trans-Octaprenyl diphosphate -> 2-Demethylmenaquinol 8 + CO2 + Diphosphate in the cytosol. 1,4-dihydroxy-2-naphthoate octaprenyltransferase (EC 2.5.1.74), no gene assigned.
- 2-Demethylmenaquinol 8 + S-Adenosyl-L-methionine -> S-Adenosyl-L-homocysteine + H+ + Menaquinol 8 in the cytosol. S-adenosylmethione:2-demthylmenaquinole methyltransferase (menaquinone 8) (EC 2.1.1.163), no gene assigned.
- Isopentenyl diphosphate <-> Dimethylallyl diphosphate in the cytosol. Isopentenyl-diphosphate D-isomerase (EC 5.3.3.2), encoded by NZ_CABKNR010000011_1_1036.
- H+ + 1-hydroxy-2-methyl-2-(E)-butenyl 4-diphosphate + Nicotinamide adenine dinucleotide - reduced -> H2O + Isopentenyl diphosphate + Nicotinamide adenine dinucleotide in the cytosol. 1-hydroxy-2-methyl-2-(E)-butenyl 4-diphosphate reductase (ipdp) (EC 1.17.1.2), encoded by NZ_CABKNR010000016_1_67 or NZ_CABKNR010000016_1_68.
- ATP + L-Cysteine + 1-deoxy-D-xylulose 5-phosphate + L-Tyrosine -> 4-Methyl-5-(2-phosphoethyl)-thiazole + L-Alanine + AMP + CO2 + H+ + H2O + Diphosphate + 4-Hydroxy-benzyl alcohol in the cytosol. Thiazole phosphate synthesis, encoded by NZ_CABKNR010000009_1_13 or NZ_CABKNR010000012_1_22 or (NZ_CABKNR010000011_1_258 and NZ_CABKNR010000011_1_440).
- 2-Methyl-4-amino-5-hydroxymethylpyrimidine diphosphate + 4-Methyl-5-(2-phosphoethyl)-thiazole + H+ -> Diphosphate + Thiamin monophosphate in the cytosol. Thiamine-phosphate diphosphorylase (EC 2.5.1.3), encoded by NZ_CABKNR010000013_1_87.
- ATP + Thiamin monophosphate -> ADP + Thiamine diphosphate in the cytosol. Thiamine-phosphate kinase (EC 2.7.4.16), no gene assigned.
- L-Alanine + Pyridoxal 5'-phosphate -> Pyridoxamine 5'-phosphate + Pyruvate in the cytosol. Alanine transaminase, encoded by NZ_CABKNR010000013_1_51.
- H2O + O2 + Pyridoxamine 5'-phosphate -> Hydrogen peroxide + Ammonium + Pyridoxal 5'-phosphate in the cytosol. Pyridoxamine 5'-phosphate oxidase (EC 1.4.3.5), no gene assigned.
- D-Alanine + Pyridoxal 5'-phosphate -> Pyridoxamine 5'-phosphate + Pyruvate in the cytosol. D-alanine transaminase, encoded by NZ_CABKNR010000013_1_51.
- H2O + Pyridoxal 5'-phosphate -> Phosphate + Pyridoxal in the cytosol. Pyridoxal 5-phosphate phosphatase (EC 3.1.3.74), encoded by NZ_CABKNR010000011_1_983 or NZ_CABKNR010000016_1_253 or NZ_CABKNR010000016_1_268.
- ATP + Pyridoxal -> ADP + H+ + Pyridoxal 5'-phosphate in the cytosol. Pyridoxal kinase (EC 2.7.1.35), no gene assigned.
- ATP + Dehydroglycine + 1-deoxy-D-xylulose 5-phosphate + H+ + IscS with bound sulfur + Nicotinamide adenine dinucleotide phosphate - reduced -> 4-Methyl-5-(2-phosphoethyl)-thiazole + AMP + CO2 + 2 H2O + IscS sulfur acceptor protein + Nicotinamide adenine dinucleotide phosphate + Diphosphate in the cytosol. Thiazole phosphate synthesis, encoded by NZ_CABKNR010000012_1_22 or (NZ_CABKNR010000011_1_440 and NZ_CABKNR010000012_1_22).
- L-Cysteine + IscS sulfur acceptor protein -> L-Alanine + IscS with bound sulfur in the cytosol. ISC Cysteine desulfuration, encoded by NZ_CABKNR010000012_1_22.
- [2Fe-1S] desulfurated iron-sulfur cluster + IscS with bound sulfur + IscU scaffold protein -> 4 H+ + IscS sulfur acceptor protein + IscU with bound [2Fe-2S] cluster in the cytosol. ISC [2Fe-2S] regeneration, encoded by NZ_CABKNR010000012_1_21 and NZ_CABKNR010000012_1_22.
- Flavin adenine dinucleotide reduced + 2 Fe2+ + 2 IscS with bound sulfur + IscU with bound [2Fe-2S] cluster -> Flavin adenine dinucleotide oxidized + 6 H+ + 2 IscS sulfur acceptor protein + IscU with two bound [2Fe-2S] clusters in the cytosol. ISC [2Fe-2S] Synthesis II, encoded by NZ_CABKNR010000012_1_21 and NZ_CABKNR010000012_1_22.
- Flavin adenine dinucleotide reduced + 2 H+ + IscU with two bound [2Fe-2S] clusters -> Flavin adenine dinucleotide oxidized + IscU with bound [4Fe-4S] cluster in the cytosol. ISC [4Fe-4S] Reduction, encoded by NZ_CABKNR010000012_1_21 or (NZ_CABKNR010000012_1_21 and NZ_CABKNR010000012_1_22).
- 4 H+ + IscU with bound [4Fe-4S] cluster -> [4Fe-4S] iron-sulfur cluster + IscU scaffold protein in the cytosol. ISC [4Fe-4S] Transfer, encoded by NZ_CABKNR010000012_1_21 or (NZ_CABKNR010000012_1_21 and NZ_CABKNR010000012_1_22).
- [4Fe-4S] iron-sulfur cluster + 2 S-Adenosyl-L-methionine + H+ + Nicotinamide adenine dinucleotide + Octanoate (protein bound) -> [2Fe-2S] iron-sulfur cluster + 2 5'-Deoxyadenosine + 2 Fe2+ + Lipoate (protein bound) + 2 L-Methionine + Nicotinamide adenine dinucleotide - reduced in the cytosol. Lipoate synthase, no gene assigned.
- [2Fe-2S] iron-sulfur cluster + S-Adenosyl-L-methionine + Dethiobiotin -> [2Fe-1S] desulfurated iron-sulfur cluster + Biotin + 5'-Deoxyadenosine + H+ + L-Methionine in the cytosol. Biotin synthase, encoded by NZ_CABKNR010000016_1_240.
- [2Fe-1S] desulfurated iron-sulfur cluster + ATP + H2O + SufBCD scaffold complex + SufSE with bound sulfur -> ADP + 5 H+ + Phosphate + SufBCD with bound [2Fe-2S] cluster + SufSE sulfur acceptor complex in the cytosol. SUF [2Fe-2S] regeneration, encoded by NZ_CABKNR010000013_1_151.
- ATP + Flavin adenine dinucleotide reduced + 2 Fe2+ + H2O + SufBCD with bound [2Fe-2S] cluster + 2 SufSE with bound sulfur -> ADP + Flavin adenine dinucleotide oxidized + 7 H+ + Phosphate + SufBCD with two bound [2Fe-2S] clusters + 2 SufSE sulfur acceptor complex in the cytosol. SUF [2Fe-2S] Synthesis II, encoded by NZ_CABKNR010000013_1_151.
- Flavin adenine dinucleotide reduced + 2 H+ + SufBCD with two bound [2Fe-2S] clusters -> Flavin adenine dinucleotide oxidized + SufBCD with bound [4Fe-4S] cluster in the cytosol. SUF [4Fe-4S] Reduction, encoded by NZ_CABKNR010000013_1_151.
- 4 H+ + SufBCD with bound [4Fe-4S] cluster -> [4Fe-4S] iron-sulfur cluster + SufBCD scaffold complex in the cytosol. SUF [4Fe-4S] Transfer, encoded by NZ_CABKNR010000013_1_151.
- L-Cysteine + SufSE sulfur acceptor complex -> L-Alanine + SufSE with bound sulfur in the cytosol. SUF Cysteine desulfuration, no gene assigned.
- 4 H+ + SufBCD with bound [2Fe-2S] cluster -> [2Fe-2S] iron-sulfur cluster + SufBCD scaffold complex in the cytosol. SUF [2Fe-2S] Transfer, encoded by NZ_CABKNR010000013_1_151.
- Dethiobiotin + 2 Sulfur <-> Biotin + Hydrogen sulfide in the cytosol. Biotin synthase (EC 2.8.1.6), no gene assigned.
- 5'-Deoxyadenosine + H2O -> 5'-deoxyribose + Adenine in the cytosol. 5'-deoxyadenosine nuclosidase, no gene assigned.
- 4 H+ + IscU with bound [2Fe-2S] cluster -> [2Fe-2S] iron-sulfur cluster + IscU scaffold protein in the cytosol. ISC [2Fe-2S] Transfer, encoded by NZ_CABKNR010000012_1_21 or (NZ_CABKNR010000012_1_21 and NZ_CABKNR010000012_1_22).
- ATP + Dihydropteroate + L-Glutamate -> ADP + 7,8-Dihydrofolate + H+ + Phosphate in the cytosol. Dihydrofolate synthase (EC 6.3.2.17), encoded by NZ_CABKNR010000011_1_839 or NZ_CABKNR010000016_1_111.
- 7,8-Dihydrofolate + H+ + Nicotinamide adenine dinucleotide phosphate - reduced <-> Nicotinamide adenine dinucleotide phosphate + 5,6,7,8-Tetrahydrofolate in the cytosol. Dihydrofolate reductase (EC 1.5.1.3), encoded by NZ_CABKNR010000013_1_126.
- 2-Demethylmenaquinone 8 + S-Adenosyl-L-methionine -> S-Adenosyl-L-homocysteine + H+ + Menaquinone 8 in the cytosol. S-adenosylmethione:2-demethylmenaquinone methyltransferase, no gene assigned.
- 5-amino-1-(5-phospho-D-ribosyl)imidazole + H2O + Nicotinamide adenine dinucleotide -> 4-Amino-2-methyl-5-phosphomethylpyrimidine + 2 Formate + 3 H+ + Nicotinamide adenine dinucleotide - reduced in the cytosol. 4-amino-2-methyl-5-phosphomethylpyrimidine synthetase, encoded by NZ_CABKNR010000013_1_88.
- 4-Amino-2-methyl-5-phosphomethylpyrimidine + ATP -> 2-Methyl-4-amino-5-hydroxymethylpyrimidine diphosphate + ADP in the cytosol. Phosphomethylpyrimidine kinase (EC 2.7.4.7), encoded by NZ_CABKNR010000011_1_314 or NZ_CABKNR010000013_1_86.
- 2-Methyl-4-amino-5-hydroxymethylpyrimidine diphosphate + H2O -> 4-Amino-2-methyl-5-phosphomethylpyrimidine + H+ + Phosphate in the cytosol. 2-Methyl-4-amino-5-hydroxymethylpyrimidine diphosphatase, encoded by NZ_CABKNR010000011_1_983.
- L-Aspartate + H+ -> Beta-Alanine + CO2 in the cytosol. Aspartate 1-decarboxylase (EC 4.1.1.15), no gene assigned.
- Beta-Alanine + ATP + (R)-Pantoate -> AMP + H+ + (R)-Pantothenate + Diphosphate in the cytosol. Pantothenate synthase (EC 6.3.2.1), encoded by NZ_CABKNR010000011_1_482.
- ATP + (R)-Pantothenate -> D-4'-Phosphopantothenate + ADP + H+ in the cytosol. Pantothenate kinase (EC 2.7.1.33), encoded by NZ_CABKNR010000014_1_65.
- D-4'-Phosphopantothenate + CTP + L-Cysteine -> N-((R)-4-Phosphopantothenoyl)-L-cysteine + CMP + H+ + Diphosphate in the cytosol. Phosphopantothenate-cysteine ligase (EC 6.3.2.5), encoded by NZ_CABKNR010000014_1_149.
- N-((R)-4-Phosphopantothenoyl)-L-cysteine + H+ -> CO2 + Pantetheine 4'-phosphate in the cytosol. Phosphopantothenoylcysteine decarboxylase (EC 4.1.1.36), encoded by NZ_CABKNR010000014_1_149.
- ATP + H+ + Pantetheine 4'-phosphate -> Dephospho-CoA + Diphosphate in the cytosol. Pantetheine-phosphate adenylyltransferase (EC 2.7.7.3), encoded by NZ_CABKNR010000016_1_190.
- ATP + Dephospho-CoA -> ADP + Coenzyme A + H+ in the cytosol. Dephospho-CoA kinase (EC 2.7.1.24), encoded by NZ_CABKNR010000016_1_45.
- D-Ribulose 5-phosphate -> 3,4-dihydroxy-2-butanone 4-phosphate + Formate + H+ in the cytosol. 3,4-Dihydroxy-2-butanone-4-phosphate synthase (EC 4.1.99.12), encoded by NZ_CABKNR010000012_1_46.
- 4-(1-D-Ribitylamino)-5-aminouracil + 3,4-dihydroxy-2-butanone 4-phosphate -> 6,7-Dimethyl-8-(1-D-ribityl)lumazine + 2 H2O + Phosphate in the cytosol. Riboflavin synthase (EC 2.5.1.78), encoded by NZ_CABKNR010000012_1_47 or (NZ_CABKNR010000012_1_45 and NZ_CABKNR010000012_1_47).
- 2 6,7-Dimethyl-8-(1-D-ribityl)lumazine -> 4-(1-D-Ribitylamino)-5-aminouracil + Riboflavin in the cytosol. Riboflavin synthase (EC 2.5.1.9), encoded by NZ_CABKNR010000012_1_47 or (NZ_CABKNR010000012_1_45 and NZ_CABKNR010000012_1_47).
- ATP + Riboflavin -> ADP + FMN + H+ in the cytosol. Riboflavin kinase (EC 2.7.1.26), encoded by NZ_CABKNR010000011_1_94.
- ATP + FMN + H+ -> Flavin adenine dinucleotide oxidized + Diphosphate in the cytosol. FMN adenylyltransferase (EC 2.7.7.2), encoded by NZ_CABKNR010000011_1_94.
- FMN + H+ + Nicotinamide adenine dinucleotide phosphate - reduced -> Reduced FMN + Nicotinamide adenine dinucleotide phosphate in the cytosol. FMN reductase (EC 1.5.1.39), no gene assigned.
- ATP + GDP -> AMP + H+ + Guanosine 3',5'-bis(diphosphate) in the cytosol. GDP diphosphokinase (EC 2.7.6.5), encoded by NZ_CABKNR010000013_1_57.
- H2O + Guanosine 3',5'-bis(diphosphate) -> GDP + Diphosphate in the cytosol. Guanosine-3',5'-bis(diphosphate) 3'-diphosphatase (EC 3.1.7.2), no gene assigned.
- Oxidized glutathione + H+ + Nicotinamide adenine dinucleotide phosphate - reduced <-> 2 Reduced glutathione + Nicotinamide adenine dinucleotide phosphate in the cytosol. Glutathione oxidoreductase (EC 1.8.1.7), no gene assigned.
- GTP + H2O -> 2-Amino-4-hydroxy-6-(erythro-1,2,3-trihydroxypropyl)dihydropteridine triphosphate + Formate + H+ in the cytosol. GTP cyclohydrolase I (EC 3.5.4.16), encoded by NZ_CABKNR010000016_1_273 or NZ_CABKNR010000016_1_275.
- 2-Amino-4-hydroxy-6-(erythro-1,2,3-trihydroxypropyl)dihydropteridine triphosphate + H2O -> Dihydroneopterin monophosphate + H+ + Diphosphate in the cytosol. Dihydroneopterin triphosphate pyrophosphatase (EC 3.6.1.67), encoded by NZ_CABKNR010000011_1_1001 or NZ_CABKNR010000014_1_73 or NZ_CABKNR010000015_1_96.
- Dihydroneopterin monophosphate + H2O -> Dihydroneopterin + Phosphate in the cytosol. Dihydroneopterin monophosphate dephosphorylase (EC 3.6.1.-), encoded by NZ_CABKNR010000015_1_96.
- GTP + 3 H2O -> 2,5-Diamino-6-(ribosylamino)-4-(3H)-pyrimidinone 5'-phosphate + Formate + 2 H+ + Diphosphate in the cytosol. GTP cyclohydrolase II (25drapp) (EC 3.5.4.25), encoded by NZ_CABKNR010000012_1_46.
- 2,5-Diamino-6-(ribosylamino)-4-(3H)-pyrimidinone 5'-phosphate + H+ + H2O -> 5-Amino-6-(5'-phosphoribosylamino)uracil + Ammonium in the cytosol. Diaminohydroxyphosphoribosylaminopryrimidine deaminase (25drapp) (EC 3.5.4.26), no gene assigned.
- 5-Amino-6-(5'-phosphoribosylamino)uracil + H+ + Nicotinamide adenine dinucleotide phosphate - reduced -> 5-Amino-6-(5'-phosphoribitylamino)uracil + Nicotinamide adenine dinucleotide phosphate in the cytosol. 5-amino-6-(5-phosphoribosylamino)uracil reductase (EC 1.1.1.193), encoded by NZ_CABKNR010000012_1_44 or NZ_CABKNR010000012_1_47.
- 5-Amino-6-(5'-phosphoribitylamino)uracil + H2O -> 4-(1-D-Ribitylamino)-5-aminouracil + Phosphate in the cytosol. Pyrimidine phosphatase (EC 3.1.3.-), encoded by NZ_CABKNR010000012_1_47.
- ATP + GTP -> AMP + Guanosine 3'-diphosphate 5'-triphosphate + H+ in the cytosol. GTP diphosphokinase (EC 2.7.6.5), encoded by NZ_CABKNR010000013_1_57 or NZ_CABKNR010000013_1_64 or NZ_CABKNR010000016_1_133.
- Guanosine 3'-diphosphate 5'-triphosphate + H2O -> GTP + Diphosphate in the cytosol. Guanosine 3'-diphosphate 5'-triphosphate 3'-diphosphatase (EC 3.1.7.2), no gene assigned.
- 4-Methyl-5-(2-hydroxyethyl)-thiazole + ATP -> 4-Methyl-5-(2-phosphoethyl)-thiazole + ADP + H+ in the cytosol. Hydroxyethylthiazole kinase (EC 2.7.1.50), encoded by NZ_CABKNR010000013_1_84.
- 4-Amino-5-hydroxymethyl-2-methylpyrimidine + ATP -> 4-Amino-2-methyl-5-phosphomethylpyrimidine + ADP + H+ in the cytosol. Hydroxymethylpyrimidine kinase (ATP) (EC 2.7.1.49), encoded by NZ_CABKNR010000013_1_86.
- Chorismate <-> Isochorismate in the cytosol. Isochorismate synthase (EC 5.4.4.2), no gene assigned.
- H+ + Octanoyl-ACP (n-C8:0ACP) -> Acyl carrier protein + Octanoate (protein bound) in the cytosol. Lipoyl(octanoyl) transferase, no gene assigned.
- 3-Methyl-2-oxobutanoate + H2O + 5,10-Methylenetetrahydrofolate -> 2-Dehydropantoate + 5,6,7,8-Tetrahydrofolate in the cytosol. 3-methyl-2-oxobutanoate hydroxymethyltransferase (EC 2.1.2.11), encoded by NZ_CABKNR010000011_1_483.
- 2-Dehydropantoate + H+ + Nicotinamide adenine dinucleotide phosphate - reduced -> Nicotinamide adenine dinucleotide phosphate + (R)-Pantoate in the cytosol. 2-dehydropantoate 2-reductase (EC 1.1.1.169), encoded by NZ_CABKNR010000011_1_638 or NZ_CABKNR010000016_1_362.
- H2O + Nicotinamide adenine dinucleotide -> AMP + 2 H+ + NMN in the cytosol. NAD diphosphatase (EC 3.6.1.9), encoded by NZ_CABKNR010000011_1_223.
- ATP + H+ + NMN -> Nicotinamide adenine dinucleotide + Diphosphate in the cytosol. Nicotinamide-nucleotide adenylyltransferase (EC 2.7.7.18), encoded by NZ_CABKNR010000016_1_114.
- ATP + Nicotinamide adenine dinucleotide -> ADP + H+ + Nicotinamide adenine dinucleotide phosphate in the cytosol. NAD kinase (EC 2.7.1.23), encoded by NZ_CABKNR010000011_1_135.
- H2O + Nicotinamide adenine dinucleotide -> ADPribose + H+ + Nicotinamide in the cytosol. NAD nucleosidase (EC 3.5.1.-), no gene assigned.
- H2O + Nicotinamide -> Nicotinate + Ammonium in the cytosol. Nicotinamidase (EC 3.5.1.19), encoded by NZ_CABKNR010000016_1_20.
- ATP + H2O + Nicotinate + 5-Phospho-alpha-D-ribose 1-diphosphate -> ADP + Nicotinate D-ribonucleotide + Phosphate + Diphosphate in the cytosol. Nicotinic acid mononucleotide pyrophosphorylase (EC 6.3.4.21), encoded by NZ_CABKNR010000016_1_19.
- ATP + Deamino-NAD+ + Ammonium -> AMP + H+ + Nicotinamide adenine dinucleotide + Diphosphate in the cytosol. NAD synthase (nh3) (EC 6.3.1.5), encoded by NZ_CABKNR010000011_1_417.
- ATP + H+ + Octanoate (n-C8:0) -> AMP + Octanoate (protein bound) + Diphosphate in the cytosol. Octanoate non-lipoylated apo domain ligase, no gene assigned.
- 2-Succinyl-6-hydroxy-2,4-cyclohexadiene-1-carboxylate -> H2O + O-Succinylbenzoate in the cytosol. O-succinylbenzoate-CoA synthase (EC 4.2.1.113), no gene assigned.
- ATP + Coenzyme A + O-Succinylbenzoate -> AMP + Diphosphate + O-Succinylbenzoyl-CoA in the cytosol. O-succinylbenzoate-CoA ligase (EC 6.2.1.26), no gene assigned.
- O-Succinylbenzoyl-CoA -> Coenzyme A + 1,4-Dihydroxy-2-naphthoate in the cytosol. Naphthoate synthase (EC 4.1.3.36), no gene assigned.
- S-Adenosyl-L-methionine + Nicotinamide adenine dinucleotide phosphate - reduced + L-Tyrosine -> P-Cresol + 5'-Deoxyadenosine + Dehydroglycine + H+ + L-Methionine + Nicotinamide adenine dinucleotide phosphate in the cytosol. Tyrosine lyase (EC 4.1.99.19), no gene assigned.
- 4-Hydroxy-L-threonine + ATP -> ADP + H+ + O-Phospho-4-hydroxy-L-threonine in the cytosol. 4-Hydroxy-L-threonine kinase (EC 2.7.1), no gene assigned.
- H2O + O-Phospho-4-hydroxy-L-threonine -> 4-Hydroxy-L-threonine + Phosphate in the cytosol. 4-Hydroxy-L-threonine synthase (EC 4.2.3.1), encoded by NZ_CABKNR010000016_1_353.
- H2O + Pyridoxine 5'-phosphate -> Phosphate + Pyridoxine in the cytosol. Pyridoxine 5-phosphate phosphatase (EC 3.1.3.74), encoded by NZ_CABKNR010000016_1_268.
- ATP + Pyridoxine -> ADP + H+ + Pyridoxine 5'-phosphate in the cytosol. Pyridoxine kinase (EC 2.7.1.35), no gene assigned.